# De Novo Triacylglycerol Biosynthesis TG(18:3(6Z,9Z,12Z)/22:5(4Z,7Z,10Z,13Z,16Z)/22:5(7Z,10Z,13Z,16Z,19Z)) (SMP0067057, PW068067)

Organism: Mus musculus
Category: Metabolic
Propagated by homology from PW025528

## Summary
A triglyceride (TG, triacylglycerol, TAG, or triacylglyceride) is an ester derived from glycerol and three fatty acids. Triglycerides are the main constituents of body fat in humans and other animals, as well as vegetable fat. They are also present in the blood to enable the bidirectional transference of adipose fat and blood glucose from the liver, and are a major component of human skin oils (Wikipedia). De novo biosynthesis of triglycerides is also known as the phosphatidic acid pathway, and it is mainly associated with the liver and adipose tissue. All membrane-localized enzymes are coloured dark green in the image. First, dihydroxyacetone phosphate (or glycerone phosphate) from glycolysis is used by the cytosolic enzyme glycerol-3-phosphate dehydrogenase [NAD(+)] to synthesize sn-glycerol 3-phosphate. Second, the mitochondrial outer membrane enzyme glycerol-3-phosphate acyltransferase esterifies an acyl-group to the sn-1 position of sn-glycerol 3-phosphate to form 1-acyl-sn-glycerol 3-phosphate (lysophosphatidic acid or LPA). The next three steps are localized to the endoplasmic reticulum membrane. The enzyme 1-acyl-sn-glycerol-3-phosphate acyltransferase converts LPA into phosphatidic acid (1,2-diacyl-sn-glycerol 3-phosphate) by esterifying an acyl-group to the sn-2 position of the glycerol backbone. Next, magnesium-dependent phosphatidate phosphatase catalyzes the conversion of phosphatidic acid into diacylglycerol. Last, the enzyme diacylglycerol O-acyltransferase synthesizes triacylglycerol from diacylglycerol and a fatty acyl-CoA.

## Reactions
1. NADH + Dihydroxyacetone phosphate + Hydrogen Ion => NAD + Glycerol 3-phosphate; catalysed by Glycerol-3-phosphate dehydrogenase [NAD(+)], cytoplasmic (Gpd1)
2. gamma-Linolenoyl-CoA + Glycerol 3-phosphate => Coenzyme A + LPA(18:3(6Z,9Z,12Z)/0:0); catalysed by Glycerol-3-phosphate acyltransferase 1, mitochondrial (Gpam)
3. Transport: LPA(18:3(6Z,9Z,12Z)/0:0) [Mitochondrial Outer Membrane] => LPA(18:3(6Z,9Z,12Z)/0:0) [Endoplasmic Reticulum Membrane]
4. Osbondoyl-CoA + LPA(18:3(6Z,9Z,12Z)/0:0) => Coenzyme A + PA(18:3(6Z,9Z,12Z)/22:5(4Z,7Z,10Z,13Z,16Z)); catalysed by 1-acyl-sn-glycerol-3-phosphate acyltransferase beta (Agpat2)
5. Water + PA(18:3(6Z,9Z,12Z)/22:5(4Z,7Z,10Z,13Z,16Z)) => DG(18:3(6Z,9Z,12Z)/22:5(4Z,7Z,10Z,13Z,16Z)/0:0) + Phosphate; catalysed by Phosphatidate phosphatase LPIN1 (Lpin1)
6. DG(18:3(6Z,9Z,12Z)/22:5(4Z,7Z,10Z,13Z,16Z)/0:0) + Clupanodonoyl-CoA => Coenzyme A + TG(18:3(6Z,9Z,12Z)/22:5(4Z,7Z,10Z,13Z,16Z)/22:5(7Z,10Z,13Z,16Z,19Z)); catalysed by Diacylglycerol O-acyltransferase 1 (Dgat1)

## Linked pathways
Glycolysis via Dihydroxyacetone phosphate

## Proteins
Diacylglycerol O-acyltransferase 1 (Dgat1, Q9Z2A7); Glycerol-3-phosphate acyltransferase 1, mitochondrial (Gpam, Q61586); Phosphatidate phosphatase LPIN1 (Lpin1, Q91ZP3); 1-acyl-sn-glycerol-3-phosphate acyltransferase beta (Agpat2, Q8K3K7); Glycerol-3-phosphate dehydrogenase [NAD(+)], cytoplasmic (Gpd1, P13707)

## Metabolites
Clupanodonoyl-CoA; Coenzyme A; DG(18:3(6Z,9Z,12Z)/22:5(4Z,7Z,10Z,13Z,16Z)/0:0); Dihydroxyacetone phosphate; Glycerol 3-phosphate; Hydrogen Ion; LPA(18:3(6Z,9Z,12Z)/0:0); NAD; NADH; Osbondoyl-CoA; PA(18:3(6Z,9Z,12Z)/22:5(4Z,7Z,10Z,13Z,16Z)); Phosphate; TG(18:3(6Z,9Z,12Z)/22:5(4Z,7Z,10Z,13Z,16Z)/22:5(7Z,10Z,13Z,16Z,19Z)); Water; gamma-Linolenoyl-CoA

## References
PMID 8944226